KBase model GCF_000789395.1: Glyoxylate and dicarboxylate metabolism
Organism: Clostridium baratii str. Sullivan
9 reactions and 10 genes.
The model file names no subsystems; reactions are grouped by the subsystem or pathway that their identifiers have in BiGG, VMH, KEGG or MetaCyc, so a group may be only a fragment of its pathway.

1. (3R)-3-Hydroxybutanoyl-CoA hydro-lyase, EC 4.2.1.55
   (R)-3-Hydroxybutanoyl-CoA <-> H2O + Crotonyl-CoA  (cytosol)
   Genes: U729_RS07180

2. (R,R)-tartrate hydro-lyase (oxaloacetate-forming), EC 4.2.1.32
   Tartrate -> H2O + Oxaloacetate  (cytosol)
   Genes: U729_RS06805 or U729_RS06800

3. hydrogen-peroxide:hydrogen-peroxide oxidoreductase, EC 1.11.1.21, 1.11.1.6
   2 H2O2 -> 2 H2O + O2  (cytosol)
   Genes: U729_RS01355 and U729_RS01300

4. 4-hydroxy-2-oxoglutarate glyoxylate-lyase (pyruvate-forming), EC 4.1.3.16, 4.1.3.42
   4-Hydroxy-2-oxoglutarate <-> Pyruvate + Glyoxalate  (cytosol)
   Genes: U729_RS14465 and U729_RS12335

5. aldehyde dehydrogenase (glyoxylate, NAD)
   H2O + NAD + Glyoxalate <-> NADH + 2 H+ + Oxalate  (cytosol)
   Genes: U729_RS07140

6. isocitrate glyoxylate-lyase (succinate-forming), EC 4.1.3.1
   Succinate + Glyoxalate -> Isocitrate  (cytosol)

7. Formate:NAD+ oxidoreductase, EC 1.17.1.9, 1.2.1.2
   NAD + Formate -> NADH + CO2  (cytosol)
   Genes: U729_RS05670

8. glycolaldehyde:NAD+ oxidoreductase, EC 1.2.1.21
   H2O + NAD + Glycolaldehyde -> NADH + 2 H+ + Glycolate  (cytosol)

9. Glycolate:oxygen 2-oxidoreductase, EC 1.1.3.15
   O2 + Glycolate -> H2O2 + Glyoxalate  (cytosol)
   Genes: U729_RS08770